A KEGG organism pathway
Organism: Corynebacterium genitalium (Prokaryotes > Bacteria > Actinomycetota > Corynebacterium)
Derived from the reference map by orthology, which does not show that the pathway is active here.

## Reaction sequence 1
1. D-Fructose 6-phosphate => D-Glucosamine 6-phosphate. L-Glutamine + D-Fructose 6-phosphate <=> L-Glutamate + D-Glucosamine 6-phosphate (R00768, EC 2.6.1.16). Catalysed by glutamine---fructose-6-phosphate transaminase (isomerizing): glmS (KBP53_01995).
2. D-Glucosamine 6-phosphate => alpha-D-Glucosamine 1-phosphate. alpha-D-Glucosamine 1-phosphate <=> D-Glucosamine 6-phosphate (R02060, EC 5.4.2.10). Catalysed by phosphoglucosamine mutase: glmM (KBP53_01970).
3. alpha-D-Glucosamine 1-phosphate => N-Acetyl-alpha-D-glucosamine 1-phosphate. Acetyl-CoA + alpha-D-Glucosamine 1-phosphate <=> CoA + N-Acetyl-alpha-D-glucosamine 1-phosphate (R05332, EC 2.3.1.157). Catalysed by bifunctional UDP-N-acetylglucosamine pyrophosphorylase / glucosamine-1-phosphate N-acetyltransferase: glmU (KBP53_03945).
4. N-Acetyl-alpha-D-glucosamine 1-phosphate => UDP-N-acetyl-alpha-D-glucosamine. UTP + N-Acetyl-alpha-D-glucosamine 1-phosphate <=> Diphosphate + UDP-N-acetyl-alpha-D-glucosamine (R00416, EC 2.7.7.23). Catalysed by bifunctional UDP-N-acetylglucosamine pyrophosphorylase / glucosamine-1-phosphate N-acetyltransferase: glmU.
5. UDP-N-acetyl-alpha-D-glucosamine => UDP-N-acetyl-3-(1-carboxyvinyl)-D-glucosamine. Phosphoenolpyruvate + UDP-N-acetyl-alpha-D-glucosamine <=> UDP-N-acetyl-3-(1-carboxyvinyl)-D-glucosamine + Orthophosphate (R00660, EC 2.5.1.7). Catalysed by UDP-N-acetylglucosamine 1-carboxyvinyltransferase: murA (KBP53_09395).
6. UDP-N-acetyl-3-(1-carboxyvinyl)-D-glucosamine => UDP-N-acetylmuramate. UDP-N-acetylmuramate + NAD+ <=> UDP-N-acetyl-3-(1-carboxyvinyl)-D-glucosamine + NADH + H+ (R03191, EC 1.3.1.98). Catalysed by UDP-N-acetylmuramate dehydrogenase: KBP53_01195. Alternatively: UDP-N-acetylmuramate + NADP+ <=> UDP-N-acetyl-3-(1-carboxyvinyl)-D-glucosamine + NADPH + H+ (R03192, EC 1.3.1.98). Catalysed by UDP-N-acetylmuramate dehydrogenase: KBP53_01195.

## Reaction sequence 2
1. alpha-D-Glucose => alpha-D-Glucose 6-phosphate. ATP + alpha-D-Glucose <=> ADP + alpha-D-Glucose 6-phosphate (R01786, EC 2.7.1.2). Catalysed by glucokinase: KBP53_07930. Alternatively: Polyphosphate + alpha-D-Glucose <=> Polyphosphate + alpha-D-Glucose 6-phosphate (R02189, EC 2.7.1.63). Catalysed by polyphosphate glucokinase: KBP53_06825.
2. alpha-D-Glucose 6-phosphate => D-Glucose 1-phosphate. D-Glucose 1-phosphate <=> alpha-D-Glucose 6-phosphate (R00959, EC 5.4.2.2). Catalysed by phosphoglucomutase: pgm (KBP53_09355).
3. D-Glucose 1-phosphate => UDP-glucose. UTP + D-Glucose 1-phosphate <=> Diphosphate + UDP-glucose (R00289, EC 2.7.7.9). Catalysed by UTP--glucose-1-phosphate uridylyltransferase: KBP53_03650.

## Reaction sequence 3
1. D-Glucose 1-phosphate => dTDP-glucose. dTTP + D-Glucose 1-phosphate <=> Diphosphate + dTDP-glucose (R02328, EC 2.7.7.24). Catalysed by glucose-1-phosphate thymidylyltransferase: rfbA (KBP53_01060).
2. dTDP-glucose => dTDP-4-oxo-6-deoxy-D-glucose. dTDP-glucose <=> dTDP-4-oxo-6-deoxy-D-glucose + H2O (R06513, EC 4.2.1.46). Catalysed by dTDP-glucose 4,6-dehydratase: rfbB (KBP53_01090).
3. dTDP-4-oxo-6-deoxy-D-glucose <=> dTDP-4-dehydro-beta-L-rhamnose (R06514, EC 5.1.3.13). Catalysed by dTDP-4-dehydrorhamnose 3,5-epimerase/reductase: KBP53_01070.
4. dTDP-4-dehydro-beta-L-rhamnose => dTDP-L-rhamnose. dTDP-L-rhamnose + NADP+ <=> dTDP-4-dehydro-beta-L-rhamnose + NADPH + H+ (R02777, EC 1.1.1.133). Catalysed by dTDP-4-dehydrorhamnose 3,5-epimerase/reductase: KBP53_01070.

## Reaction sequence 4
1. D-Fructose 6-phosphate <=> D-Mannose 6-phosphate. D-Mannose 6-phosphate <=> D-Fructose 6-phosphate (R00772, EC 5.3.1.8). Catalysed by mannose-6-phosphate isomerase: manA (KBP53_02750), manA (KBP53_03805).
2. D-Mannose 6-phosphate <=> D-Mannose 1-phosphate (R01818, EC 5.4.2.8). Catalysed by phosphomannomutase: KBP53_02740.
3. D-Mannose 1-phosphate => GDP-mannose. GTP + D-Mannose 1-phosphate <=> Diphosphate + GDP-mannose (R00885, EC 2.7.7.13). Catalysed by mannose-1-phosphate guanylyltransferase: KBP53_02710.

## Reaction sequence 5
1. alpha-D-Galactose => alpha-D-Galactose 1-phosphate. ATP + alpha-D-Galactose <=> ADP + alpha-D-Galactose 1-phosphate (R01092, EC 2.7.1.6). Catalysed by galactokinase: galK (KBP53_01330), KBP53_08165.
2. alpha-D-Galactose 1-phosphate => UDP-alpha-D-galactose. UDP-glucose + alpha-D-Galactose 1-phosphate <=> D-Glucose 1-phosphate + UDP-alpha-D-galactose (R00955, EC 2.7.7.12). Catalysed by UDPglucose--hexose-1-phosphate uridylyltransferase: galT (KBP53_01335).

## Reaction sequence 6
1. UDP-glucose <=> UDP-alpha-D-galactose (R00291, EC 5.1.3.2). Catalysed by UDP-glucose 4-epimerase: KBP53_05090, galE (KBP53_06875).
2. UDP-alpha-D-galactose <=> UDP-alpha-D-galactofuranose (R00505, EC 5.4.99.9). Catalysed by UDP-galactopyranose mutase: glf (KBP53_10665).

## Further reactions
UDP-glucose => UDP-glucuronate. UDP-glucose + H2O + 2 NAD+ <=> UDP-glucuronate + 2 NADH + 2 H+ (R00286, EC 1.1.1.22). Catalysed by UDPglucose 6-dehydrogenase: KBP53_10415.
D-Glucose 1-phosphate => ADP-glucose. ATP + D-Glucose 1-phosphate <=> Diphosphate + ADP-glucose (R00948, EC 2.7.7.27). Catalysed by glucose-1-phosphate adenylyltransferase: glgC (KBP53_04495).
alpha-D-Glucose 6-phosphate <=> D-Fructose 6-phosphate (R13199, EC 5.3.1.9). Catalysed by glucose-6-phosphate isomerase: pgi (KBP53_03495).
UDP-glucose => UDP-6-sulfoquinovose. UDP-glucose + Sulfite <=> UDP-6-sulfoquinovose + H2O (R05775, EC 3.13.1.1). Catalysed by UDP-sulfoquinovose synthase: KBP53_03820.
UDP-L-arabinose <=> UDP-L-arabinofuranose (R09009, EC 5.4.99.9). Catalysed by UDP-galactopyranose mutase: glf.

This pathway is Biosynthesis of nucleotide sugars - Corynebacterium genitalium.
KEGG pathway cgp01250
Class: Pathway map

## Modules complete in this genome
UDP-Glc biosynthesis, Glc => UDP-Glc (M00549)
UDP-Gal biosynthesis, Gal => UDP-Gal (M00554)
dTDP-L-Rha biosynthesis, Glc-1P => dTDP-L-Rha (M00793)
UDP-GlcNAc biosynthesis, prokaryotes, Fru-6P => UDP-GlcNAc (M00909)
UDP-MurNAc biosynthesis, Fru-6P => UDP-MurNAc (M00995)
UDP-Galf biosynthesis, UDP-Glc => UDP-Galf (M01004)
GDP-Man biosynthesis, Fru-6P => GDP-Man (M01000)
